Vitamin A metabolism in Staphylococcus epidermidis VCU037
Subsystem of AGORA2 Staphylococcus epidermidis VCU037, a genome-scale metabolic model of Staphylococcus epidermidis VCU037, version 2.01. It holds 4 reactions and 7 genes.

1. Retinol Dehydrogenase (All-Trans) (RDH1), EC 1.1.1.1, 1.1.1.105
   NAD+ + All-trans-Retinol ⇌ H+ + NADH + All-trans-Retinal  (cytosol)
   Genes: WP_001832329.1 or SEVCU037_RS00540 or WP_001829310.1 or SEVCU037_RS07330
   Rhea 21287; KEGG R02124; MetaNetX MNXR103439

2. Retinol Isomerase (11-Cis) (RETI1), EC 5.2.1.7
   All-trans-Retinol ⇌ 11-cis-retinol  (cytosol)
   Genes: tpiA [WP_001829574.1]
   MetaNetX MNXR104002

3. Long-Chain-Alcohol O-Fatty-Acyltransferase (HMR_6671), EC 2.3.1.75, 2.3.1.76, 2.3.1.135
   Palmitoyl-CoA (n-C16:0CoA) + 11-cis-retinol ⇌ 11-Cis-Retinyl-Palmitate + CoA  (cytosol)
   Genes: SEVCU037_RS07430 or WP_002445772.1
   KEGG R08381

4. Acyl-CoA:retinol O-acyltransferase (RTNLAT)
   Acyl coenzyme A + All-trans-Retinol ⇌ Retinyl Ester + CoA + H+  (cytosol)
   Genes: SEVCU037_RS07430 or WP_002445772.1

Genes: SEVCU037_RS07430, WP_002445772.1, WP_001832329.1, SEVCU037_RS00540, WP_001829310.1, SEVCU037_RS07330, tpiA